Threonine and Lysine Metabolism in Saccharomyces cerevisiae S288C
Subsystem of iMM904 (silicolife/yeastchassis), a genome-scale metabolic model of Saccharomyces cerevisiae S288C. It holds 19 reactions and 12 genes.

reaction | equation | compartment | EC | gene rule | PMID
4HTHRS: 4 Hydroxy L threonine synthase | H2O + O Phospho 4 hydroxy L threonine → 4 Hydroxy L threonine + Phosphate | cytosol | 4.2.3, 4.2.3.1 | THR4 [YCR053W] | -
AATA: 2 aminoadipate transaminase | 2 Oxoadipate + L Glutamate ⇌ L 2 Aminoadipate + 2 Oxoglutarate | cytosol | 2.6.1.39 | - | -
AASAD1: L aminoadipate semialdehyde dehydrogenase NADPH | L 2 Aminoadipate + ATP + H + Nicotinamide adenine dinucleotide phosphate reduced → L 2 Aminoadipate 6 semialdehyde + AMP + NADP+ + Diphosphate | cytosol | 1.2.1.31 | LYS2 [YBR115C] and LYS5 [YGL154C] | -
SACCD1: saccharopine dehydrogenase NADP L glutamate forming | L 2 Aminoadipate 6 semialdehyde + L Glutamate + H + Nicotinamide adenine dinucleotide phosphate reduced ⇌ H2O + NADP+ + L Saccharopine | cytosol | 1.5.1.10 | LYS9 [YNR050C] | -
SACCD2: saccharopine dehydrogenase NAD L lysine forming | H2O + NAD+ + L Saccharopine ⇌ 2 Oxoglutarate + H + L Lysine + Nicotinamide adenine dinucleotide reduced | cytosol | 1.5.1.7 | LYS1 [YIR034C] | -
AASAD2: L aminoadipate semialdehyde dehydrogenase NADH | L 2 Aminoadipate + ATP + H + Nicotinamide adenine dinucleotide reduced → L 2 Aminoadipate 6 semialdehyde + AMP + NAD+ + Diphosphate | cytosol | 1.2.1.31 | LYS2 [YBR115C] and LYS5 [YGL154C] | -
ATHRDHr: L allo threonine dehydrogenase | L Allo threonine + NADP+ ⇌ L 2 Amino 3 oxobutanoate + H + Nicotinamide adenine dinucleotide phosphate reduced | cytosol | 1.1.1.381 | ORA1 [YMR226C] | -
AOBUTDs: L 2 amino 3 oxobutanoate decarboxylation spontaneous | L 2 Amino 3 oxobutanoate + H → Aminoacetone + CO2 | cytosol | 1.1.1.381 | - | -
GLYATi: glycine C acetyltransferase irreversible | L 2 Amino 3 oxobutanoate + CoA → Acetyl CoA + Glycine | cytosol | 2.3.1.29 | - | -
MCITDm: 2 methylcitrate dehydratase mitochondrial | 2 Hydroxybutane 1 2 4 tricarboxylate ⇌ But 1 ene 1 2 4 tricarboxylate + H2O | mitochondria | 4.2.1.79 | - | -
HACNHm: homoacontinate hydratase mitochondrial | But 1 ene 1 2 4 tricarboxylate + H2O ⇌ Homoisocitrate | mitochondria | 4.2.1.36 | LYS4 [YDR234W] | -
HICITDm: homoisocitrate dehydrogenase | Homoisocitrate + NAD+ ⇌ H + Nicotinamide adenine dinucleotide reduced + Oxaloglutarate | mitochondria | 1.1.1.155 | LYS12 [YIL094C] | -
OXAGm: non enzymatic reaction | H + Oxaloglutarate ⇌ 2 Oxoadipate + CO2 | mitochondria | 1.1.1.286, 1.1.1.87 | - | -
THRA2i: L allo Threonine Aldolase | L Allo threonine → Acetaldehyde + Glycine | cytosol | 4.1.2.5 | GLY1 [YEL046C] | -
THRD_Lm: L threonine deaminase mitochondrial | L Threonine → 2 Oxobutanoate + Ammonium | mitochondria | 4.3.1.19 | ILV1 [YER086W] | -
OBDHm: 2 Oxobutanoate dehydrogenase | 2 Oxobutanoate + CoA + NAD+ → CO2 + Nicotinamide adenine dinucleotide reduced + Propanoyl CoA | mitochondria | 1.2.7.2 | - | -
THRS: threonine synthase | H2O + O Phospho L homoserine → Phosphate + L Threonine | cytosol | 4.2.3.1 | THR4 [YCR053W] | -
THRAi: Threonine aldolase | L Threonine → Acetaldehyde + Glycine | cytosol | 4.1.2.5 | GLY1 [YEL046C] | -
THRD_L: L threonine deaminase | L Threonine → 2 Oxobutanoate + Ammonium | cytosol | 4.3.1.19 | CHA1 [YCL064C] or SRY1 [YKL218C] | -

Genes: THR4, LYS2, LYS5, ORA1, LYS4, LYS12, LYS9, LYS1, GLY1, CHA1, SRY1, ILV1